1284663.3 (emmamglass/PATHGENN): Taurine and hypotaurine metabolism
Organism: Lactiplantibacillus plantarum ZJ316
4 reactions and 6 genes.
The model file names no subsystems; reactions are grouped by the subsystem or pathway that their identifiers have in BiGG, VMH, KEGG or MetaCyc, so a group may be only a fragment of its pathway.
The model names genes by KEGG entries, such as lpl:lp_0310. These are probably homologs, not this organism's own genes.

1. Acetate Kinase (Ec:2.7.2.1) (rxn34299_c), EC 2.7.2.15
   ATP + Acetate <=> Acetylphosphate + ADP  (cytosol)
   Genes: lpl:lp_0310 or achr:C2U31_11105 or lpl:lp_2242 or lpt:zj316_0415

2. Acetyl-Coa:Phosphate Acetyltransferase (rxn34298_c), EC 2.3.1.8
   Phosphate + Acetyl-CoA <=> CoA + Acetylphosphate  (cytosol)
   Genes: lpl:lp_0807

3. 3-Sulfino-L-alanine carboxy-lyase (rxn01784_c), EC 4.1.1.15, 4.1.1.29
   3-Sulfinoalanine + H+ => Hypotaurine + CO2  (cytosol)
   Genes: lpt:zj316_0058

4. 3-Sulfo-L-Alanine Carboxy-Lyase (Taurine-Forming) (rxn01231_c), EC 4.1.1.-, 4.1.1.15, 4.1.1.29
   L-Cysteate + H+ => CO2 + Taurine  (cytosol)
   Genes: lpt:zj316_0058

Genes: lpl:lp_0310, achr:C2U31_11105, lpl:lp_2242, lpt:zj316_0415, lpl:lp_0807, lpt:zj316_0058